cholesterol degradation to androstenedione I (cholesterol oxidase) in an organism or community that the file does not name
Subsystem of filtered-Reactions.tbl (DriesClose/Validation-PaRMMoSaHN), a genome-scale metabolic model of an organism or community that the file does not name. It holds 41 reactions and 3 genes.

1. Succinyl-CoA:acetyl-CoA C-acyltransferase, EC 2.3.1.9, 2.3.1.16
   CoA + 3-Oxoadipyl-CoA → Acetyl-CoA + Succinyl-CoA  (cytosol)
   Genes: BCPNCO_14705 or BCPNCO_19510

2. acetyl-CoA:propanoyl-CoA 2-C-acetyltransferase, EC 2.3.1.9, 2.3.1.16
   Acetyl-CoA + Propionyl-CoA ⇌ CoA + 2-Methylacetoacetyl-CoA  (cytosol)
   Genes: BCPNCO_14705 or BCPNCO_19510

3. butanoyl-CoA:acetyl-CoA C-butanoyltransferase, EC 2.3.1.9, 2.3.1.16
   Acetyl-CoA + Butyryl-CoA ⇌ CoA + 3-Oxohexanoyl-CoA  (cytosol)
   Genes: BCPNCO_14705 or BCPNCO_19510

4. (S)-Hydroxyhexanoyl-CoA:NAD+ oxidoreductase, EC 1.1.1.35
   NAD + (S)-Hydroxyhexanoyl-CoA ⇌ H+ + NADH + 3-Oxohexanoyl-CoA  (cytosol)
   Genes: BCPNCO_13885

5. Octanoyl-CoA:acetyl-CoA C-acyltransferase, EC 2.3.1.9, 2.3.1.16
   Acetyl-CoA + Octanoyl-CoA ⇌ CoA + 3-Oxodecanoyl-CoA  (cytosol)
   Genes: BCPNCO_14705 or BCPNCO_19510

6. (S)-Hydroxydecanoyl-CoA:NAD+ oxidoreductase, EC 1.1.1.35
   NAD + (S)-Hydroxydecanoyl-CoA ⇌ H+ + NADH + 3-Oxodecanoyl-CoA  (cytosol)
   Genes: BCPNCO_13885

7. myristoyl-CoA:acetylCoA C-myristoyltransferase, EC 2.3.1.9, 2.3.1.16
   Acetyl-CoA + Myristoyl-CoA ⇌ CoA + 3-Oxopalmitoyl-CoA  (cytosol)
   Genes: BCPNCO_14705 or BCPNCO_19510

8. (S)-3-Hydroxyhexadecanoyl-CoA:NAD+ oxidoreductase, EC 1.1.1.35
   NAD + (S)-3-Hydroxyhexadecanoyl-CoA ⇌ H+ + NADH + 3-Oxopalmitoyl-CoA  (cytosol)
   Genes: BCPNCO_13885

9. Decanoyl-CoA:acetyl-CoA C-acyltransferase, EC 2.3.1.9, 2.3.1.16
   Acetyl-CoA + Decanoyl-CoA ⇌ CoA + 3-Oxododecanoyl-CoA  (cytosol)
   Genes: BCPNCO_14705 or BCPNCO_19510

10. (S)-3-Hydroxydodecanoyl-CoA:NAD+ oxidoreductase, EC 1.1.1.35
   NAD + (S)-3-Hydroxydodecanoyl-CoA ⇌ H+ + NADH + 3-Oxododecanoyl-CoA  (cytosol)
   Genes: BCPNCO_13885

11. Hexanoyl-CoA:acetyl-CoA C-acyltransferase, EC 2.3.1.9, 2.3.1.16
   Acetyl-CoA + Hexanoyl-CoA ⇌ CoA + 3-Oxooctanoyl-CoA  (cytosol)
   Genes: BCPNCO_14705 or BCPNCO_19510

12. (S)-Hydroxyoctanoyl-CoA:NAD+ oxidoreductase, EC 1.1.1.35
   NAD + (S)-Hydroxyoctanoyl-CoA ⇌ H+ + NADH + 3-Oxooctanoyl-CoA  (cytosol)
   Genes: BCPNCO_13885

13. rxn03796, EC 2.3.1.9, 2.3.1.16
   CoA + Benzoyl acetyl-CoA ⇌ H+ + Acetyl-CoA + Benzoyl-CoA  (cytosol)
   Genes: BCPNCO_14705 or BCPNCO_19510

14. Acyl-CoA:acetyl-CoA C-acyltransferase, EC 2.3.1.9, 2.3.1.16
   Acetyl-CoA + Acyl-CoA ⇌ CoA + 3-Oxoacyl-CoA  (cytosol)
   Genes: BCPNCO_14705 or BCPNCO_19510

15. (3S)-3-Hydroxyacyl-CoA:NAD+ oxidoreductase, EC 1.1.1.35
   NAD + (S)-3-Hydroxyacyl-CoA ⇌ H+ + NADH + 3-Oxoacyl-CoA  (cytosol)
   Genes: BCPNCO_13885

16. Lauroyl-CoA:acetyl-CoA C-acyltransferase, EC 2.3.1.9, 2.3.1.16
   Acetyl-CoA + Lauroyl-CoA ⇌ CoA + 3-Oxotetradecanoyl-CoA  (cytosol)
   Genes: BCPNCO_14705 or BCPNCO_19510

17. (S)-3-Hydroxytetradecanoyl-CoA:NAD+ oxidoreductase, EC 1.1.1.35
   H+ + NADH + 3-Oxotetradecanoyl-CoA → NAD + (S)-3-Hydroxytetradecanoyl-CoA  (cytosol)
   Genes: BCPNCO_13885

18. rxn07681, EC 2.3.1.9, 2.3.1.16
   Acetyl-CoA + OPC6-CoA ⇌ CoA + 3-Oxo-OPC8-CoA  (cytosol)
   Genes: BCPNCO_14705 or BCPNCO_19510

19. rxn07680, EC 1.1.1.35
   NAD + 3-Hydroxy-OPC8-CoA ⇌ H+ + NADH + 3-Oxo-OPC8-CoA  (cytosol)
   Genes: BCPNCO_13885

20. rxn07685, EC 2.3.1.9, 2.3.1.16
   Acetyl-CoA + OPC4-CoA ⇌ CoA + 3-Oxo-OPC6-CoA  (cytosol)
   Genes: BCPNCO_14705 or BCPNCO_19510

21. rxn07684, EC 1.1.1.35
   NAD + 3-Hydroxy-OPC6-CoA ⇌ H+ + NADH + 3-Oxo-OPC6-CoA  (cytosol)
   Genes: BCPNCO_13885

22. rxn07689, EC 2.3.1.9, 2.3.1.16
   Acetyl-CoA + (+)-7-Isojasmonic acid CoA ⇌ CoA + 3-Oxo-OPC4-CoA  (cytosol)
   Genes: BCPNCO_14705 or BCPNCO_19510

23. rxn07688, EC 1.1.1.35
   NAD + 3-Hydroxy-OPC4-CoA ⇌ H+ + NADH + 3-Oxo-OPC4-CoA  (cytosol)
   Genes: BCPNCO_13885

24. rxn07727, EC 2.3.1.9, 2.3.1.16
   Acetyl-CoA + (4Z,7Z,10Z,13Z,16Z,19Z)-Docosahexaenoyl-CoA ⇌ CoA + (6Z,9Z,12Z,15Z,18Z,21Z)-3-Oxotetracosahexa-6,9,12,15,18,21-enoyl-CoA  (cytosol)
   Genes: BCPNCO_14705 or BCPNCO_19510

25. rxn07743, EC 2.3.1.9, 2.3.1.16
   Acetyl-CoA + (4Z,7Z,10Z,13Z,16Z)-Docosapentaenoyl-CoA ⇌ CoA + (6Z,9Z,12Z,15Z,18Z)-3-Oxotetracosapenta-6,9,12,15,18-enoyl-CoA  (cytosol)
   Genes: BCPNCO_14705 or BCPNCO_19510

26. 7-methyl-3-oxo-6-octenoyl-CoA:acetyl-CoA C-acyltransferase, EC 2.3.1.9, 2.3.1.16
   CoA + 7-Methyl-3-oxo-6-octenoyl-CoA ⇌ Acetyl-CoA + 5-Methylhex-4-enoyl-CoA  (cytosol)
   Genes: BCPNCO_14705 or BCPNCO_19510

27. 3-methylcrotonyl-CoA:acetyl-CoA C-acyltransferase, EC 2.3.1.9, 2.3.1.16
   CoA + 5-Methyl-3-oxo-4-hexenoyl-CoA ⇌ H+ + Acetyl-CoA + Dimethylacryloyl-CoA  (cytosol)
   Genes: BCPNCO_14705 or BCPNCO_19510

28. (S)-3-Hydroxybutanoyl-CoA:NAD+ oxidoreductase, EC 1.1.1.35
   NAD + (S)-3-Hydroxybutyryl-CoA ⇌ H+ + NADH + Acetoacetyl-CoA  (cytosol)
   Genes: BCPNCO_13885

29. 3alpha,7alpha,24-trihydroxy-5beta-cholestanoyl-CoA:NAD+ oxidoreductase, EC 1.1.1.35
   NAD + 3alpha,7alpha,24-Trihydroxy-5beta-cholestanoyl-CoA ⇌ H+ + NADH + 3alpha,7alpha-Dihydroxy-5beta-24-oxocholestanoyl-CoA  (cytosol)
   Genes: BCPNCO_13885

30. acetyl-CoA C-acyltransferase, putative / 3-ketoacyl-CoA thiolase, putative, EC 2.3.1.9, 2.3.1.16
   CoA + 3alpha,7alpha-Dihydroxy-5beta-24-oxocholestanoyl-CoA → Propionyl-CoA + Chenodeoxyglycocholoyl-CoA  (cytosol)
   Genes: BCPNCO_14705 or BCPNCO_19510

31. 3alpha,7alpha,12alpha-trihydroxy-5beta-cholanoyl-CoA:propanoyl-CoA C-acyltransferase, EC 2.3.1.176, 2.3.1.154
   Propionyl-CoA + Choloyl-CoA ⇌ CoA + 3alpha,7alpha,12alpha-Trihydroxy-5beta-24-oxocholestanoyl-CoA  (cytosol)

32. 3alpha,7alpha,12alpha,24-tetrahydroxy-5beta-cholestanoyl-CoA:NAD+ oxidoreductase, EC 1.1.1.35
   NAD + 3alpha,7alpha,12alpha,24-Tetrahydroxy-5beta-cholestanoyl-CoA ⇌ H+ + NADH + 3alpha,7alpha,12alpha-Trihydroxy-5beta-24-oxocholestanoyl-CoA  (cytosol)
   Genes: BCPNCO_13885

33. 3alpha,7alpha,12alpha,24-tetrahydroxy-5beta-cholestanoyl-CoA:NAD+ oxidoreductase, EC 1.1.1.35
   NAD + (24R,25R)-3alpha,7alpha,12alpha,24-Tetrahydroxy-5beta-cholestan-26- oyl-CoA ⇌ H+ + NADH + 3alpha,7alpha,12alpha-Trihydroxy-5beta-24-oxocholestanoyl-CoA  (cytosol)
   Genes: BCPNCO_13885

34. 4,8,12-Trimethyltridecanoyl-CoA:propanoyl-CoA C2-4,8,12-trimethyltridecanoyltransferase, EC 2.3.1.176, 2.3.1.154
   Propionyl-CoA + 4,8,12-Trimethyltridecanoyl-CoA ⇌ CoA + 3-Oxopristanoyl-CoA  (cytosol)

35. Propanoyl-CoA:acetyl-CoA C-acyltransferase, EC 2.3.1.176, 2.3.1.154
   Propionyl-CoA + Chenodeoxycholoyl-CoA ⇌ CoA + 3alpha,7alpha-Dihydroxy-5beta-24-oxocholestanoyl-CoA  (cytosol)

36. (3S)-3-Hydroxyacyl-CoA:NAD+ oxidoreductase, EC 1.1.1.35
   NAD + (Hydroxymethylphenyl)succinyl-CoA ⇌ H+ + NADH + Benzoylsuccinyl-CoA  (cytosol)
   Genes: BCPNCO_13885

37. (S)-3-hydroxyacyl-CoA:NAD+ oxidoreductase, EC 1.1.1.35
   H+ + NADH + 3-Oxoadipyl-CoA → NAD + (3S)-3-Hydroxyadipyl-CoA  (cytosol)
   Genes: BCPNCO_13885

38. 3-hydroxy-5-methylhex-4-enoyl-CoA:NAD+ oxidoreductase, EC 1.1.1.35
   NAD + 3-Hydroxy-5-methylhex-4-enoyl-CoA ⇌ H+ + NADH + 5-Methyl-3-oxo-4-hexenoyl-CoA  (cytosol)
   Genes: BCPNCO_13885

39. 3-hydroxyacyl-CoA dehydrogenase (3-oxooctadecanoyl-CoA), EC 1.1.1.35
   NAD + (S)-3-Hydroxyoctadecanoyl-CoA → H+ + NADH + 3-Oxostearoyl-CoA  (cytosol)
   Genes: BCPNCO_13885

40. 3-ketoacyl-CoA thiolase, EC 2.3.1.9, 2.3.1.16
   CoA + 3-Oxostearoyl-CoA → H+ + Acetyl-CoA + Palmitoyl-CoA  (cytosol)
   Genes: BCPNCO_14705 or BCPNCO_19510

41. 3-Hydroxy-2-methylpropanoate:NAD+ oxidoreductase, EC 1.1.1.35
   NAD + (2R)-3-hydroxy-2-methylpropanoate ⇌ H+ + NADH + (2S)-2-methyl-3-oxopropanoate  (cytosol)
   Genes: BCPNCO_13885

Genes: BCPNCO_14705, BCPNCO_19510, BCPNCO_13885